AGORA2 Escherichia coli KTE192: Tetrahydrobiopterin metabolism
Organism: Escherichia coli KTE192
3 reactions and 2 genes.

- 6,7-dihydrobiopterin + H+ + NADH → NAD+ + 5,6,7,8-tetrahydrobiopterin in the cytosol. 6, 7-Dihydropteridine Reductase (EC 1.5.1.34), encoded by A13U_RS16670. MetaNetX MNXR97436.
- GTP + H2O → 7,8-dihydroneopterin 3-triphosphate(4-) + Formate + H+ in the cytosol. GTP Cyclohydrolase I (EC 3.5.4.16), encoded by 1181738.3.2708_1.peg. Rhea 17476; KEGG R00424; MetaNetX MNXR100453.
- 6,7-dihydrobiopterin + H+ + NADPH → NADP+ + 5,6,7,8-tetrahydrobiopterin in the cytosol. NADPH:6, 7-Dihydropteridine Oxidoreductase Ec:1.5.1.34, encoded by A13U_RS16670. MetaNetX MNXR105334.